One subsystem of bin55.mdl (vicru93/Community-scale-metabolic-modelling-in-AD), a genome-scale metabolic model of an organism or community that the file does not name: 3 reactions and 8 genes.
The model file names no subsystems; reactions are grouped by the subsystem or pathway that their identifiers have in BiGG, VMH, KEGG or MetaCyc, so a group may be only a fragment of its pathway.

1. 1D-myo-Inositol 3-phosphate phosphohydrolase, EC 3.1.3.25
   H2O + Inositol 3-phosphate → Phosphate + L-Inositol  (cytosol)
   Genes: bin55.fa_assembly.RAST.CDS.1707 and bin55.fa_assembly.RAST.CDS.1707_mRNA
   Rhea 30740, 30742; KEGG R01187; MetaNetX MNXR101574

2. myo-Inositol:NAD+ 2-oxidoreductase, EC 1.1.1.18
   NAD + L-Inositol ⇌ NADH + H+ + 2-Inosose  (cytosol)
   Genes: (bin55.fa_assembly.RAST.CDS.1422_mRNA and bin55.fa_assembly.RAST.CDS.1422) or (bin55.fa_assembly.RAST.CDS.1420_mRNA and bin55.fa_assembly.RAST.CDS.1420)
   Rhea 16952; KEGG R01183; MetaNetX MNXR100842

3. ATP:D-glucose 6-phosphotransferase, EC 2.7.1.1, 2.7.1.2
   ATP + D-Glucose ⇌ ADP + H+ + D-glucose-6-phosphate  (cytosol)
   Genes: bin55.fa_assembly.RAST.CDS.282_mRNA and bin55.fa_assembly.RAST.CDS.282
   Rhea 17828; KEGG R00299; MetaNetX MNXR100612, MNXR140070

Genes: bin55.fa_assembly.RAST.CDS.1422_mRNA, bin55.fa_assembly.RAST.CDS.1422, bin55.fa_assembly.RAST.CDS.1420_mRNA, bin55.fa_assembly.RAST.CDS.1420, bin55.fa_assembly.RAST.CDS.1707, bin55.fa_assembly.RAST.CDS.1707_mRNA, bin55.fa_assembly.RAST.CDS.282_mRNA, bin55.fa_assembly.RAST.CDS.282

Subsystem: Streptomycin biosynthesis